Pentose phosphate pathway in an organism or community that the file does not name
Subsystem of finalModels (diCenzo-GC/S_meliloti_pSymA_swapping), a genome-scale metabolic model of an organism or community that the file does not name. It holds 20 reactions and 33 genes.
The model file names no subsystems; reactions are grouped by the subsystem or pathway that their identifiers have in BiGG, VMH, KEGG or MetaCyc, so a group may be only a fragment of its pathway.

1. 2-Deoxy-D-ribose 1-phosphate 1,5-phosphomutase, EC 5.4.2.7
   deoxyribose-1-phosphate <-> deoxyribose-5-phosphate  (cytosol)
   Genes: smc04119

2. Deoxyribokinase, EC 2.7.1.15
   ADP + deoxyribose-5-phosphate <-> ATP + Thyminose  (cytosol)
   Genes: smc04124

3. 2-Deoxy-D-ribose-5-phosphate acetaldehyde-lyase, EC 4.1.2.4
   deoxyribose-5-phosphate <-> Acetaldehyde + Glyceraldehyde3-phosphate  (cytosol)
   Genes: smc02333 or smb21300

4. Sedoheptulose-7-phosphate:D-glyceraldehyde-3-phosphate, EC 2.2.1.1
   Glyceraldehyde3-phosphate + Sedoheptulose7-phosphate <-> D-Xylulose5-phosphate + ribose-5-phosphate  (cytosol)
   Genes: (smc03978 or smb20200 or smc02342) or smc00269 or smc00270

5. ATP:D-ribose 5-phosphotransferase, EC 2.7.1.15
   ATP + D-Ribose <-> ADP + ribose-5-phosphate  (cytosol)
   Genes: smc01103

6. ATP:D-ribose-5-phosphate pyrophosphotransferase, EC 2.7.6.1
   ATP + ribose-5-phosphate <-> AMP + PRPP  (cytosol)
   Genes: smc02686

7. D-Ribose-5-phosphate ketol-isomerase, EC 5.3.1.6
   ribose-5-phosphate <-> D-Ribulose5-phosphate  (cytosol)
   Genes: (smc01613 or smb20371) or smc00152

8. D-Ribulose-5-phosphate 3-epimerase, EC 5.1.3.1
   D-Ribulose5-phosphate <-> D-Xylulose5-phosphate  (cytosol)
   Genes: smc00511 or smb20195

9. D-Xylulose 5-phosphate D-glyceraldehyde-3-phosphate-lyase, EC 4.1.2.22, 4.1.2.9
   H+ + D-Xylulose5-phosphate + Phosphate -> Acetylphosphate + H2O + Glyceraldehyde3-phosphate  (cytosol)
   Genes: sma1084 or smc04146

10. Sedoheptulose-7-phosphate:D-glyceraldehyde-3-phosphate, EC 2.2.1.2
   Glyceraldehyde3-phosphate + Sedoheptulose7-phosphate <-> D-fructose-6-phosphate + D-Erythrose4-phosphate  (cytosol)
   Genes: smc02495

11. 2-dehydro-3-deoxy-D-gluconate-6-phosphate, EC 4.1.2.-, 4.1.2.14
   2-Keto-3-deoxy-6-phosphogluconate <-> Glyceraldehyde3-phosphate + Pyruvate  (cytosol)
   Genes: smc02043 or smc03153

12. D-Ribose 1,5-phosphomutase, EC 5.4.2.2, 5.4.2.7
   Ribose 1-phosphate <-> ribose-5-phosphate  (cytosol)
   Genes: smc04119

13. beta-D-Glucose-6-phosphate:NADP+ 1-oxoreductase, EC 1.1.1.49
   NADP + beta-D-Glucose 6-phosphate <-> H+ + NADPH + 6-phospho-D-glucono-1-5-lactone  (cytosol)
   Genes: smc03070

14. 6-Phospho-D-glucono-1,5-lactone lactonohydrolase, EC 3.1.1.31
   H2O + 6-phospho-D-glucono-1-5-lactone -> H+ + 6-Phospho-D-gluconate  (cytosol)
   Genes: smc03069

15. 6-Phospho-D-gluconate hydro-lyase, EC 4.2.1.12
   6-Phospho-D-gluconate -> H2O + 2-Keto-3-deoxy-6-phosphogluconate  (cytosol)
   Genes: smc03068 or sma0235

16. ATP:2-dehydro-3-deoxy-D-gluconate 6-phosphotransferase, EC 2.7.1.178, 2.7.1.45
   ATP + 2-keto-3-deoxygluconate <-> ADP + 2-Keto-3-deoxy-6-phosphogluconate  (cytosol)
   Genes: smc01531

17. 6-Phospho-D-gluconate:NADP+ 2-oxidoreductase (decarboxylating), EC 1.1.1.351, 1.1.1.44
   NADP + 6-Phospho-D-gluconate -> CO2 + NADPH + D-Ribulose5-phosphate  (cytosol)
   Genes: smc04262

18. ATP:D-Gluconate 6-phosphotransferase, EC 2.7.1.12
   ATP + GLCN <-> ADP + 6-Phospho-D-gluconate  (cytosol)
   Genes: smb21119 or smb21355

19. D-Glucono-1,5-lactone lactonohydrolase, EC 3.1.1.17
   H2O + Gluconolactone -> H+ + GLCN  (cytosol)
   Genes: sma0196 or smb20453

20. D-gluconate hydro-lyase, EC 4.2.1.140, 4.2.1.39
   GLCN -> H2O + 2-keto-3-deoxygluconate  (cytosol)
   Genes: sma0064 or smb20510

Genes: smc03978, smb20200, smc02342, smc00269, smc00270, smc02495, smc00511, smb20195, smc04119, smc03070, smc03068, sma0235, smc01103, smc02043, smc03153, sma0196, smb20453, smc04124, smc01531, sma0064, smb20510, sma1084, smc04146, smc02686, smc01613, smb20371, smc00152, smc02333, smb21300, smc04262, smb21119, smb21355, smc03069